chorismate biosynthesis from 3-dehydroquinate in Parabacteroides merdae ATCC 43184
Subsystem of Generated by homology with MetaCyc database (JunGeng/Microbiota-D3), a genome-scale metabolic model of Parabacteroides merdae ATCC 43184. It holds 4 reactions and 4 genes.

- 3-dehydroquinate <-> 3-dehydroshikimate + H2O in the system. 3-dehydroquinate dehydratase (EC 4.2.1.10), encoded by aroQ.
- 3-dehydroshikimate + NADPH + H+ -> NADP+ + shikimate in the system. shikimate 5-dehydrogenase;shikimate dehydrogenase (EC 1.1.1.25), encoded by DY317_RS15415.
- phosphoenolpyruvate + shikimate 3-phosphate <-> 5-enolpyruvoyl-shikimate 3-phosphate + phosphate in the system. 5-enolpyruvoylshikimate-3-phosphate synthase;3-phosphoshikimate 1-carboxyvinyltransferase (EC 2.5.1.19), encoded by DY317_RS10525.
- 5-enolpyruvoyl-shikimate 3-phosphate -> chorismate + phosphate in the system. chorismate synthase (EC 4.2.3.5), encoded by aroC.